MetaCyc:heme b biosynthesis I (aerobic) in an organism or community that the file does not name
Subsystem of Model Exported from COBRA Toolbox (emilpaulitz/PCM), a genome-scale metabolic model of an organism or community that the file does not name. It holds 8 reactions and 6 genes.

1. coproporphyrinogen III oxidase d0 (CPPGO_h), EC 1.3.3.3
   O2, oxygen + 2 H+, proton + Coproporphyrinogen_III => 2 H2O, water + Protoporphyrinogen_IX + 2 CO2, carbon dioxide  (chloroplast)
   Genes: ATKyr_1_1G12390
   KEGG R03220

2. protoporphyrinogen-IX:oxygen oxidoreductase (R03222), EC 1.3.3.4
   3 O2, oxygen + Protoporphyrinogen_IX => 3 Hydrogen peroxide + Protoporphyrin  (chloroplast)
   Genes: ATKyr_1_4G12060

3. protoheme ferro-lyase (protoporphyrin-forming) (R00310_EXP_1)
   Protoporphyrin + Fe2+ => Heme + 2 H+, proton  (chloroplast)
   Genes: ATKyr_1_2G30950

4. protoheme ferro-lyase (protoporphyrin-forming) (reversible) (R00310_REV_EXP_1)
   Heme + 2 H+, proton => Protoporphyrin + Fe2+  (chloroplast)
   Genes: ATKyr_1_2G30950

5. protoheme ferro-lyase (protoporphyrin-forming) (R00310_EXP_2)
   Protoporphyrin + Fe2+ => Heme + 2 H+, proton  (chloroplast)
   Genes: ATKyr_1_5G32640

6. protoheme ferro-lyase (protoporphyrin-forming) (reversible) (R00310_REV_EXP_2)
   Heme + 2 H+, proton => Protoporphyrin + Fe2+  (chloroplast)
   Genes: ATKyr_1_5G32640

7. uroporphyrinogen III decarboxylase d0 (UPPD_h_EXP_1), EC 4.1.1.37
   4 H+, proton + Uroporphyrinogen_III => Coproporphyrinogen_III + 4 CO2, carbon dioxide  (chloroplast)
   Genes: ATKyr_1_2G40930
   KEGG R03197

8. uroporphyrinogen III decarboxylase d0 (UPPD_h_EXP_2), EC 4.1.1.37
   4 H+, proton + Uroporphyrinogen_III => Coproporphyrinogen_III + 4 CO2, carbon dioxide  (chloroplast)
   Genes: ATKyr_1_3G24050
   KEGG R03197

Genes: ATKyr_1_1G12390, ATKyr_1_2G30950, ATKyr_1_5G32640, ATKyr_1_4G12060, ATKyr_1_2G40930, ATKyr_1_3G24050